A KEGG organism pathway
Organism: Exiguobacterium sp. AT1b (Prokaryotes > Bacteria > Bacilli > Exiguobacterium)
Projected from a reference pathway through KEGG orthologs, so not all of it need apply to this organism.

Genes
* EAT1b_0946: glycosyl transferase family 4 [K02851; EC 2.7.8.33, 2.7.8.35]

The pathway described above: O-Antigen repeat unit biosynthesis - Exiguobacterium sp. AT1b
KEGG pathway eat00542
Class: Metabolism > Glycan biosynthesis and metabolism
